One subsystem of Model Exported from COBRA Toolbox (emilpaulitz/PCM), a genome-scale metabolic model of an organism or community that the file does not name: 22 reactions and 10 genes.

1. D-ribose-5-phosphate aldose-ketose-isomerase, EC 5.3.1.6
   D-Ribose 5-phosphate + 0.000129888 prot_G00856 -> Ribulose 5-phosphate  (chloroplast)
   Genes: ATIshikawa_3G13840
   KEGG R01056; MetaNetX MNXR189850

2. D-ribose-5-phosphate aldose-ketose-isomerase (reversible), EC 5.3.1.6
   Ribulose 5-phosphate + 0.00196342 prot_G00856 -> D-Ribose 5-phosphate  (chloroplast)
   Genes: ATIshikawa_3G13840
   KEGG R01056; MetaNetX MNXR189850

3. D-sedoheptulose-7-phosphate:thiamin diphosphate glycolaldehydetransferase (reversible), EC 2.2.1.1
   D-Ribose 5-phosphate + alpha,beta-Dihydroxyethyl-TPP + 0.173307 prot_G00529 -> ThPP, Thiamine pyrophosphate + 2 H+, proton + Sedoheptulose 7-phosphate  (chloroplast)
   Genes: ATIshikawa_2G44460
   KEGG R06863; MetaNetX MNXR143595

4. D-xylulose-5-phosphate:thiamin diphosphate glycolaldehydetransferase;, EC 2.2.1.1
   ThPP, Thiamine pyrophosphate + 2 H+, proton + Xylulose 5-phosphate + 0.173307 prot_G00529 -> Glyceraldehyde 3-phosphate + alpha,beta-Dihydroxyethyl-TPP  (chloroplast)
   Genes: ATIshikawa_2G44460
   KEGG R06861; MetaNetX MNXR110598

5. D-xylulose-5-phosphate:thiamin diphosphate glycolaldehydetransferase; (reversible), EC 2.2.1.1
   Glyceraldehyde 3-phosphate + alpha,beta-Dihydroxyethyl-TPP + 0.173307 prot_G00529 -> ThPP, Thiamine pyrophosphate + 2 H+, proton + Xylulose 5-phosphate  (chloroplast)
   Genes: ATIshikawa_2G44460
   KEGG R06861; MetaNetX MNXR110598

6. D-xylulose-5-phosphate:thiamin diphosphate glycolaldehydetransferase;, EC 2.2.1.1
   ThPP, Thiamine pyrophosphate + 2 H+, proton + Xylulose 5-phosphate + 0.173266 prot_G00751 -> Glyceraldehyde 3-phosphate + alpha,beta-Dihydroxyethyl-TPP  (chloroplast)
   Genes: ATIshikawa_3G55630
   KEGG R06861; MetaNetX MNXR110598

7. D-xylulose-5-phosphate:thiamin diphosphate glycolaldehydetransferase; (reversible), EC 2.2.1.1
   Glyceraldehyde 3-phosphate + alpha,beta-Dihydroxyethyl-TPP + 0.173266 prot_G00751 -> ThPP, Thiamine pyrophosphate + 2 H+, proton + Xylulose 5-phosphate  (chloroplast)
   Genes: ATIshikawa_3G55630
   KEGG R06861; MetaNetX MNXR110598

8. D-sedoheptulose-7-phosphate:thiamin diphosphate glycolaldehydetransferase, EC 2.2.1.1
   ThPP, Thiamine pyrophosphate + 2 H+, proton + Sedoheptulose 7-phosphate + 0.173307 prot_G00529 -> D-Ribose 5-phosphate + alpha,beta-Dihydroxyethyl-TPP  (chloroplast)
   Genes: ATIshikawa_2G44460
   KEGG R06863; MetaNetX MNXR143595

9. D-sedoheptulose-7-phosphate:thiamin diphosphate glycolaldehydetransferase (reversible), EC 2.2.1.1
   D-Ribose 5-phosphate + alpha,beta-Dihydroxyethyl-TPP + 0.173266 prot_G00751 -> ThPP, Thiamine pyrophosphate + 2 H+, proton + Sedoheptulose 7-phosphate  (chloroplast)
   Genes: ATIshikawa_3G55630
   KEGG R06863; MetaNetX MNXR143595

10. D-sedoheptulose-7-phosphate:thiamin diphosphate glycolaldehydetransferase, EC 2.2.1.1
   ThPP, Thiamine pyrophosphate + 2 H+, proton + Sedoheptulose 7-phosphate + 0.173266 prot_G00751 -> D-Ribose 5-phosphate + alpha,beta-Dihydroxyethyl-TPP  (chloroplast)
   Genes: ATIshikawa_3G55630
   KEGG R06863; MetaNetX MNXR143595

11. alpha-D-Glucose 6-phosphate ketol-isomerase (reversible), EC 5.3.1.9, 5.1.3.15
   2 H+, proton + beta-D-glucose 6-phosphate + 0.0348374 prot_G01151 -> alpha-D-Glucose 6-phosphate  (chloroplast)
   Genes: ATIshikawa_4G32100
   Rhea 16249, 16250; KEGG R02739; MetaNetX MNXR153713

12. alpha-D-Glucose 6-phosphate ketol-isomerase, EC 5.3.1.9, 5.1.3.15
   alpha-D-Glucose 6-phosphate + 0.00796795 prot_G01151 -> 2 H+, proton + beta-D-glucose 6-phosphate  (chloroplast)
   Genes: ATIshikawa_4G32100
   Rhea 16249, 16250; KEGG R02739; MetaNetX MNXR153713

13. sedoheptulose-7-phosphate:D-glyceraldehyde-3-phosphate glyceronetransferase, EC 2.2.1.2
   2 H+, proton + Glyceraldehyde 3-phosphate + Sedoheptulose 7-phosphate + 0.850897 prot_G01299 -> D-Fructose 6-phosphate + Erythrose 4-phosphate  (chloroplast)
   Genes: ATIshikawa_5G21160
   Rhea 17053, 17054; KEGG R08575; MetaNetX MNXR112107

14. alpha-D-Glucose 6-phosphate ketol-isomerase (reversible), EC 5.3.1.9
   D-Fructose 6-phosphate + 0.0239038 prot_G01151 -> alpha-D-Glucose 6-phosphate  (chloroplast)
   Genes: ATIshikawa_4G32100
   Rhea 11816, 11817; KEGG R02740; MetaNetX MNXR197739

15. alpha-D-Glucose 6-phosphate ketol-isomerase, EC 5.3.1.9
   alpha-D-Glucose 6-phosphate + 0.00466592 prot_G01151 -> D-Fructose 6-phosphate  (chloroplast)
   Genes: ATIshikawa_4G32100
   Rhea 11816, 11817; KEGG R02740; MetaNetX MNXR197739

16. sedoheptulose-7-phosphate:D-glyceraldehyde-3-phosphate glyceronetransferase (reversible), EC 2.2.1.2
   D-Fructose 6-phosphate + Erythrose 4-phosphate + 0.496039 prot_G01299 -> 2 H+, proton + Glyceraldehyde 3-phosphate + Sedoheptulose 7-phosphate  (chloroplast)
   Genes: ATIshikawa_5G21160
   Rhea 17053, 17054; KEGG R08575; MetaNetX MNXR112107

17. beta-D-glucose-6-phosphate:NADP+ 1-oxoreductase, EC 1.1.1.49
   NADP+ + beta-D-glucose 6-phosphate + 0.00204632 prot_G00339 -> NADPH + H+, proton + Glucono-delta-lactone-6-phosphate  (chloroplast)
   Genes: ATIshikawa_1G18280
   KEGG R02736; MetaNetX MNXR191105

18. beta-D-glucose-6-phosphate:NADP+ 1-oxoreductase, EC 1.1.1.49
   NADP+ + beta-D-glucose 6-phosphate + 0.00196267 prot_G00396 -> NADPH + H+, proton + Glucono-delta-lactone-6-phosphate  (chloroplast)
   Genes: ATIshikawa_1G32560
   KEGG R02736; MetaNetX MNXR191105

19. beta-D-glucose-6-phosphate:NADP+ 1-oxoreductase, EC 1.1.1.49
   NADP+ + beta-D-glucose 6-phosphate + 0.00195767 prot_G01300 -> NADPH + H+, proton + Glucono-delta-lactone-6-phosphate  (chloroplast)
   Genes: ATIshikawa_5G20870
   KEGG R02736; MetaNetX MNXR191105

20. beta-D-glucose-6-phosphate:NADP+ 1-oxoreductase, EC 1.1.1.49
   NADP+ + beta-D-glucose 6-phosphate + 0.00191583 prot_G01261 -> NADPH + H+, proton + Glucono-delta-lactone-6-phosphate  (chloroplast)
   Genes: ATIshikawa_5G35950
   KEGG R02736; MetaNetX MNXR191105

21. D-Ribulose-5-phosphate 3-epimerase (reversible), EC 5.1.3.1
   Xylulose 5-phosphate + 0.000975235 prot_G01194 -> Ribulose 5-phosphate  (chloroplast)
   Genes: ATIshikawa_5G59800
   Rhea 13677, 13678; KEGG R01529; MetaNetX MNXR104083

22. D-Ribulose-5-phosphate 3-epimerase, EC 5.1.3.1
   Ribulose 5-phosphate + 0.000975235 prot_G01194 -> Xylulose 5-phosphate  (chloroplast)
   Genes: ATIshikawa_5G59800
   Rhea 13677, 13678; KEGG R01529; MetaNetX MNXR104083

Subsystem: Oxidative phosphate pentose cycle